A KEGG organism pathway
Organism: Yersinia enterocolitica 2516-87 (Prokaryotes > Bacteria > Enterobacteria > Yersinia)
Derived from the reference map by orthology, which does not show that the pathway is active here.

## Reactions
- L-Tyrosine <=> 3-(4-Hydroxyphenyl)pyruvate. L-Tyrosine + 2-Oxoglutarate <=> 3-(4-Hydroxyphenyl)pyruvate + L-Glutamate (R00734, EC 2.6.1.1, 2.6.1.57, 2.6.1.9). Catalysed by aspartate aminotransferase: aspC (CH48_92); histidinol-phosphate aminotransferase: hisC (CH48_3112), CH48_2509; aromatic-amino-acid transaminase: tyrB (CH48_2054).
- Prephenate => 3-(4-Hydroxyphenyl)pyruvate. Prephenate + NAD+ <=> 3-(4-Hydroxyphenyl)pyruvate + CO2 + NADH + H+ (R01728, EC 1.3.1.12). Catalysed by chorismate mutase / prephenate dehydrogenase: tyrA (CH48_2562).

The pathway described above: Novobiocin biosynthesis - Yersinia enterocolitica 2516-87
KEGG pathway yet00401
Class: Metabolism > Biosynthesis of other secondary metabolites
